# Fatty acid metabolism - Talpa occidentalis (Iberian mole) (part 1 of 2)
KEGG pathway tod01212
Organism: Talpa occidentalis (Iberian mole) (Eukaryotes > Animals > Mammals > Eulipotyphla)
The steps and any description are KEGG's general ones. This genome's genes are matched to them by orthology.
Class: Pathway map

## Fatty acid biosynthesis, elongation (module M00083, complete in this genome)
1) Acetyl-[acyl-carrier protein] + Malonyl-[acyl-carrier protein] => Acetoacetyl-[acp]. Acetyl-[acyl-carrier protein] + Malonyl-[acyl-carrier protein] <=> Acetoacetyl-[acp] + CO2 + Acyl-carrier protein (R04355, EC 2.3.1.179, 2.3.1.85). Catalysed by fatty acid synthase, animal type: FASN (119231088); 3-oxoacyl-[acyl-carrier-protein] synthase II: OXSM (119257395).
2) Acetoacetyl-[acp] => (3R)-3-Hydroxybutanoyl-[acyl-carrier protein]. (3R)-3-Hydroxybutanoyl-[acyl-carrier protein] + NADP+ <=> Acetoacetyl-[acp] + NADPH + H+ (R04533, EC 2.3.1.85, 1.1.1.-). Catalysed by fatty acid synthase, animal type: FASN; carbonyl reductase 4 / 3-oxoacyl-[acyl-carrier protein] reductase beta subunit: CBR4 (119257962).
3) (3R)-3-Hydroxybutanoyl-[acyl-carrier protein] => But-2-enoyl-[acyl-carrier protein]. (3R)-3-Hydroxybutanoyl-[acyl-carrier protein] <=> But-2-enoyl-[acyl-carrier protein] + H2O (R04428, EC 2.3.1.85, 4.2.1.-). Catalysed by fatty acid synthase, animal type: FASN; 3-hydroxyacyl-thioester dehydratase, animal type: HTD2 (119230488).
4) But-2-enoyl-[acyl-carrier protein] => Butyryl-[acp]. Butyryl-[acp] + NADP+ <=> But-2-enoyl-[acyl-carrier protein] + NADPH + H+ (R04430, EC 2.3.1.85, 1.3.1.-). Catalysed by fatty acid synthase, animal type: FASN; mitochondrial enoyl-[acyl-carrier protein] reductase / trans-2-enoyl-CoA reductase: MECR (119237222).
5) Butyryl-[acp] + Malonyl-[acyl-carrier protein] => 3-Oxohexanoyl-[acp]. Butyryl-[acp] + Malonyl-[acyl-carrier protein] <=> 3-Oxohexanoyl-[acp] + CO2 + Acyl-carrier protein (R04952, EC 2.3.1.179, 2.3.1.85). Catalysed by fatty acid synthase, animal type: FASN; 3-oxoacyl-[acyl-carrier-protein] synthase II: OXSM.
6) 3-Oxohexanoyl-[acp] => (3R)-3-Hydroxyhexanoyl-[acyl-carrier protein]. (3R)-3-Hydroxyhexanoyl-[acyl-carrier protein] + NADP+ <=> 3-Oxohexanoyl-[acp] + NADPH + H+ (R04953, EC 2.3.1.85, 1.1.1.-). Catalysed by fatty acid synthase, animal type: FASN; carbonyl reductase 4 / 3-oxoacyl-[acyl-carrier protein] reductase beta subunit: CBR4.
7) (3R)-3-Hydroxyhexanoyl-[acyl-carrier protein] => trans-Hex-2-enoyl-[acp]. (3R)-3-Hydroxyhexanoyl-[acyl-carrier protein] <=> trans-Hex-2-enoyl-[acp] + H2O (R04954, EC 2.3.1.85, 4.2.1.-). Catalysed by fatty acid synthase, animal type: FASN; 3-hydroxyacyl-thioester dehydratase, animal type: HTD2.
8) trans-Hex-2-enoyl-[acp] => Hexanoyl-[acp]. Hexanoyl-[acp] + NADP+ <=> trans-Hex-2-enoyl-[acp] + NADPH + H+ (R04956, EC 2.3.1.85, 1.3.1.-). Catalysed by fatty acid synthase, animal type: FASN; mitochondrial enoyl-[acyl-carrier protein] reductase / trans-2-enoyl-CoA reductase: MECR.
9) Hexanoyl-[acp] + Malonyl-[acyl-carrier protein] => 3-Oxooctanoyl-[acp]. Hexanoyl-[acp] + Malonyl-[acyl-carrier protein] <=> 3-Oxooctanoyl-[acp] + CO2 + Acyl-carrier protein (R04957, EC 2.3.1.179, 2.3.1.85). Catalysed by fatty acid synthase, animal type: FASN; 3-oxoacyl-[acyl-carrier-protein] synthase II: OXSM.
10) 3-Oxooctanoyl-[acp] => (3R)-3-Hydroxyoctanoyl-[acyl-carrier protein]. (3R)-3-Hydroxyoctanoyl-[acyl-carrier protein] + NADP+ <=> 3-Oxooctanoyl-[acp] + NADPH + H+ (R04536, EC 2.3.1.85, 1.1.1.-). Catalysed by fatty acid synthase, animal type: FASN; carbonyl reductase 4 / 3-oxoacyl-[acyl-carrier protein] reductase beta subunit: CBR4.
11) (3R)-3-Hydroxyoctanoyl-[acyl-carrier protein] => trans-Oct-2-enoyl-[acp]. (3R)-3-Hydroxyoctanoyl-[acyl-carrier protein] <=> trans-Oct-2-enoyl-[acp] + H2O (R04537, EC 2.3.1.85, 4.2.1.-). Catalysed by fatty acid synthase, animal type: FASN; 3-hydroxyacyl-thioester dehydratase, animal type: HTD2.
12) trans-Oct-2-enoyl-[acp] => Octanoyl-[acp]. Octanoyl-[acp] + NADP+ <=> trans-Oct-2-enoyl-[acp] + NADPH + H+ (R04959, EC 2.3.1.85, 1.3.1.-). Catalysed by fatty acid synthase, animal type: FASN; mitochondrial enoyl-[acyl-carrier protein] reductase / trans-2-enoyl-CoA reductase: MECR.
13) Octanoyl-[acp] + Malonyl-[acyl-carrier protein] => 3-Oxodecanoyl-[acp]. Octanoyl-[acp] + Malonyl-[acyl-carrier protein] <=> 3-Oxodecanoyl-[acp] + CO2 + Acyl-carrier protein (R04960, EC 2.3.1.179, 2.3.1.85). Catalysed by fatty acid synthase, animal type: FASN; 3-oxoacyl-[acyl-carrier-protein] synthase II: OXSM.
14) 3-Oxodecanoyl-[acp] => (3R)-3-Hydroxydecanoyl-[acyl-carrier protein]. (3R)-3-Hydroxydecanoyl-[acyl-carrier protein] + NADP+ <=> 3-Oxodecanoyl-[acp] + NADPH (R04534, EC 2.3.1.85, 1.1.1.-). Catalysed by fatty acid synthase, animal type: FASN; carbonyl reductase 4 / 3-oxoacyl-[acyl-carrier protein] reductase beta subunit: CBR4.
15) (3R)-3-Hydroxydecanoyl-[acyl-carrier protein] => trans-Dec-2-enoyl-[acp]. (3R)-3-Hydroxydecanoyl-[acyl-carrier protein] <=> trans-Dec-2-enoyl-[acp] + H2O (R04535, EC 2.3.1.85, 4.2.1.-). Catalysed by fatty acid synthase, animal type: FASN; 3-hydroxyacyl-thioester dehydratase, animal type: HTD2.
16) trans-Dec-2-enoyl-[acp] => Decanoyl-[acp]. Decanoyl-[acp] + NADP+ <=> trans-Dec-2-enoyl-[acp] + NADPH + H+ (R04962, EC 2.3.1.85, 1.3.1.-). Catalysed by fatty acid synthase, animal type: FASN; mitochondrial enoyl-[acyl-carrier protein] reductase / trans-2-enoyl-CoA reductase: MECR.
17) Decanoyl-[acp] + Malonyl-[acyl-carrier protein] => 3-Oxododecanoyl-[acp]. Decanoyl-[acp] + Malonyl-[acyl-carrier protein] <=> 3-Oxododecanoyl-[acp] + CO2 + Acyl-carrier protein (R04963, EC 2.3.1.179, 2.3.1.85). Catalysed by fatty acid synthase, animal type: FASN; 3-oxoacyl-[acyl-carrier-protein] synthase II: OXSM.
18) 3-Oxododecanoyl-[acp] => (3R)-3-Hydroxydodecanoyl-[acyl-carrier protein]. (3R)-3-Hydroxydodecanoyl-[acyl-carrier protein] + NADP+ <=> 3-Oxododecanoyl-[acp] + NADPH + H+ (R04964, EC 2.3.1.85, 1.1.1.-). Catalysed by fatty acid synthase, animal type: FASN; carbonyl reductase 4 / 3-oxoacyl-[acyl-carrier protein] reductase beta subunit: CBR4.
19) (3R)-3-Hydroxydodecanoyl-[acyl-carrier protein] => trans-Dodec-2-enoyl-[acp]. (3R)-3-Hydroxydodecanoyl-[acyl-carrier protein] <=> trans-Dodec-2-enoyl-[acp] + H2O (R04965, EC 2.3.1.85, 4.2.1.-). Catalysed by fatty acid synthase, animal type: FASN; 3-hydroxyacyl-thioester dehydratase, animal type: HTD2.
20) trans-Dodec-2-enoyl-[acp] => Dodecanoyl-[acyl-carrier protein]. Dodecanoyl-[acyl-carrier protein] + NADP+ <=> trans-Dodec-2-enoyl-[acp] + NADPH + H+ (R04725, EC 2.3.1.85, 1.3.1.-). Catalysed by fatty acid synthase, animal type: FASN; mitochondrial enoyl-[acyl-carrier protein] reductase / trans-2-enoyl-CoA reductase: MECR.
21) Dodecanoyl-[acyl-carrier protein] + Malonyl-[acyl-carrier protein] => 3-Oxotetradecanoyl-[acp]. Dodecanoyl-[acyl-carrier protein] + Malonyl-[acyl-carrier protein] <=> 3-Oxotetradecanoyl-[acp] + CO2 + Acyl-carrier protein (R04726, EC 2.3.1.179, 2.3.1.85). Catalysed by fatty acid synthase, animal type: FASN; 3-oxoacyl-[acyl-carrier-protein] synthase II: OXSM.
22) 3-Oxotetradecanoyl-[acp] => (3R)-3-Hydroxytetradecanoyl-[acyl-carrier protein]. (3R)-3-Hydroxytetradecanoyl-[acyl-carrier protein] + NADP+ <=> 3-Oxotetradecanoyl-[acp] + NADPH + H+ (R04566, EC 2.3.1.85, 1.1.1.-). Catalysed by fatty acid synthase, animal type: FASN; carbonyl reductase 4 / 3-oxoacyl-[acyl-carrier protein] reductase beta subunit: CBR4.
23) (3R)-3-Hydroxytetradecanoyl-[acyl-carrier protein] => trans-Tetradec-2-enoyl-[acp]. (3R)-3-Hydroxytetradecanoyl-[acyl-carrier protein] <=> trans-Tetradec-2-enoyl-[acp] + H2O (R04568, EC 2.3.1.85, 4.2.1.-). Catalysed by fatty acid synthase, animal type: FASN; 3-hydroxyacyl-thioester dehydratase, animal type: HTD2.
24) trans-Tetradec-2-enoyl-[acp] => Tetradecanoyl-[acp]. Tetradecanoyl-[acp] + NADP+ <=> trans-Tetradec-2-enoyl-[acp] + NADPH + H+ (R04967, EC 2.3.1.85, 1.3.1.-). Catalysed by fatty acid synthase, animal type: FASN; mitochondrial enoyl-[acyl-carrier protein] reductase / trans-2-enoyl-CoA reductase: MECR.
25) Tetradecanoyl-[acp] + Malonyl-[acyl-carrier protein] => 3-Oxohexadecanoyl-[acp]. Tetradecanoyl-[acp] + Malonyl-[acyl-carrier protein] <=> 3-Oxohexadecanoyl-[acp] + CO2 + Acyl-carrier protein (R04968, EC 2.3.1.179, 2.3.1.85). Catalysed by fatty acid synthase, animal type: FASN; 3-oxoacyl-[acyl-carrier-protein] synthase II: OXSM.
26) 3-Oxohexadecanoyl-[acp] => (3R)-3-Hydroxypalmitoyl-[acyl-carrier protein]. (3R)-3-Hydroxypalmitoyl-[acyl-carrier protein] + NADP+ <=> 3-Oxohexadecanoyl-[acp] + NADPH + H+ (R04543, EC 2.3.1.85, 1.1.1.-). Catalysed by fatty acid synthase, animal type: FASN; carbonyl reductase 4 / 3-oxoacyl-[acyl-carrier protein] reductase beta subunit: CBR4.
27) (3R)-3-Hydroxypalmitoyl-[acyl-carrier protein] => trans-Hexadec-2-enoyl-[acp]. (3R)-3-Hydroxypalmitoyl-[acyl-carrier protein] <=> trans-Hexadec-2-enoyl-[acp] + H2O (R04544, EC 2.3.1.85, 4.2.1.-). Catalysed by fatty acid synthase, animal type: FASN; 3-hydroxyacyl-thioester dehydratase, animal type: HTD2.
28) trans-Hexadec-2-enoyl-[acp] => Hexadecanoyl-[acp]. Hexadecanoyl-[acp] + NADP+ <=> trans-Hexadec-2-enoyl-[acp] + NADPH + H+ (R04970, EC 2.3.1.85, 1.3.1.-). Catalysed by fatty acid synthase, animal type: FASN; mitochondrial enoyl-[acyl-carrier protein] reductase / trans-2-enoyl-CoA reductase: MECR.

## beta-Oxidation (module M00087, complete in this genome)
1) Palmitoyl-CoA => trans-Hexadec-2-enoyl-CoA. Palmitoyl-CoA + FAD <=> trans-Hexadec-2-enoyl-CoA + FADH2 (R01279, EC 1.3.3.6, 1.3.8.7, 1.3.8.8, 1.3.8.9). Catalysed by acyl-CoA oxidase: ACOX1 (119230382), ACOX3 (119260761); acyl-CoA dehydrogenase: ACADM (119235903); long-chain-acyl-CoA dehydrogenase: ACADL (119256165); very long chain acyl-CoA dehydrogenase: ACADVL (119232659).
2) trans-Hexadec-2-enoyl-CoA <=> (S)-3-Hydroxyhexadecanoyl-CoA. (S)-3-Hydroxyhexadecanoyl-CoA <=> trans-Hexadec-2-enoyl-CoA + H2O (R04738, EC 4.2.1.17). Catalysed by enoyl-CoA hydratase: ECHS1 (119234172); enoyl-CoA hydratase / 3-hydroxyacyl-CoA dehydrogenase / 3,2-trans-enoyl-CoA isomerase: EHHADH (119257360); enoyl-CoA hydratase / long-chain 3-hydroxyacyl-CoA dehydrogenase: HADHA (119259491).
3) (S)-3-Hydroxyhexadecanoyl-CoA <=> 3-Oxopalmitoyl-CoA. (S)-3-Hydroxyhexadecanoyl-CoA + NAD+ <=> 3-Oxopalmitoyl-CoA + NADH + H+ (R04737, EC 1.1.1.211, 1.1.1.35). Catalysed by 3-hydroxyacyl-CoA dehydrogenase: HADH (119243646); enoyl-CoA hydratase / 3-hydroxyacyl-CoA dehydrogenase / 3,2-trans-enoyl-CoA isomerase: EHHADH; enoyl-CoA hydratase / long-chain 3-hydroxyacyl-CoA dehydrogenase: HADHA.
4) 3-Oxopalmitoyl-CoA <=> Tetradecanoyl-CoA + Acetyl-CoA. Tetradecanoyl-CoA + Acetyl-CoA <=> CoA + 3-Oxopalmitoyl-CoA (R03991, EC 2.3.1.16). Catalysed by acetyl-CoA acyltransferase 2: ACAA2 (119243044); acetyl-CoA acyltransferase: 119231441, HADHB (119259490); acetyl-CoA acyltransferase 1: ACAA1 (119258017).
5) Tetradecanoyl-CoA => trans-Tetradec-2-enoyl-CoA. Tetradecanoyl-CoA + FAD <=> trans-Tetradec-2-enoyl-CoA + FADH2 (R03990, EC 1.3.3.6, 1.3.8.7, 1.3.8.8, 1.3.8.9). Catalysed by acyl-CoA oxidase: ACOX1, ACOX3; acyl-CoA dehydrogenase: ACADM; long-chain-acyl-CoA dehydrogenase: ACADL; very long chain acyl-CoA dehydrogenase: ACADVL.
6) trans-Tetradec-2-enoyl-CoA <=> (S)-3-Hydroxytetradecanoyl-CoA. (S)-3-Hydroxytetradecanoyl-CoA <=> trans-Tetradec-2-enoyl-CoA + H2O (R04740, EC 4.2.1.17). Catalysed by enoyl-CoA hydratase: ECHS1; enoyl-CoA hydratase / 3-hydroxyacyl-CoA dehydrogenase / 3,2-trans-enoyl-CoA isomerase: EHHADH; enoyl-CoA hydratase / long-chain 3-hydroxyacyl-CoA dehydrogenase: HADHA.
7) (S)-3-Hydroxytetradecanoyl-CoA <=> 3-Oxotetradecanoyl-CoA. (S)-3-Hydroxytetradecanoyl-CoA + NAD+ <=> 3-Oxotetradecanoyl-CoA + NADH (R04739, EC 1.1.1.211, 1.1.1.35). Catalysed by 3-hydroxyacyl-CoA dehydrogenase: HADH; enoyl-CoA hydratase / 3-hydroxyacyl-CoA dehydrogenase / 3,2-trans-enoyl-CoA isomerase: EHHADH; enoyl-CoA hydratase / long-chain 3-hydroxyacyl-CoA dehydrogenase: HADHA.
8) 3-Oxotetradecanoyl-CoA <=> Lauroyl-CoA + Acetyl-CoA. Lauroyl-CoA + Acetyl-CoA <=> CoA + 3-Oxotetradecanoyl-CoA (R03858, EC 2.3.1.16). Catalysed by acetyl-CoA acyltransferase 2: ACAA2; acetyl-CoA acyltransferase: 119231441, HADHB; acetyl-CoA acyltransferase 1: ACAA1.
9) Lauroyl-CoA => 2-trans-Dodecenoyl-CoA. Lauroyl-CoA + FAD <=> 2-trans-Dodecenoyl-CoA + FADH2 (R03857, EC 1.3.3.6, 1.3.8.7, 1.3.8.8). Catalysed by acyl-CoA oxidase: ACOX1, ACOX3; acyl-CoA dehydrogenase: ACADM; long-chain-acyl-CoA dehydrogenase: ACADL.
10) 2-trans-Dodecenoyl-CoA <=> (S)-3-Hydroxydodecanoyl-CoA. (S)-3-Hydroxydodecanoyl-CoA <=> 2-trans-Dodecenoyl-CoA + H2O (R04170, EC 4.2.1.17). Catalysed by enoyl-CoA hydratase: ECHS1; enoyl-CoA hydratase / 3-hydroxyacyl-CoA dehydrogenase / 3,2-trans-enoyl-CoA isomerase: EHHADH; enoyl-CoA hydratase / long-chain 3-hydroxyacyl-CoA dehydrogenase: HADHA.
11) (S)-3-Hydroxydodecanoyl-CoA <=> 3-Oxododecanoyl-CoA. (S)-3-Hydroxydodecanoyl-CoA + NAD+ <=> 3-Oxododecanoyl-CoA + NADH + H+ (R04741, EC 1.1.1.211, 1.1.1.35). Catalysed by 3-hydroxyacyl-CoA dehydrogenase: HADH; enoyl-CoA hydratase / 3-hydroxyacyl-CoA dehydrogenase / 3,2-trans-enoyl-CoA isomerase: EHHADH; enoyl-CoA hydratase / long-chain 3-hydroxyacyl-CoA dehydrogenase: HADHA.
12) 3-Oxododecanoyl-CoA <=> Decanoyl-CoA + Acetyl-CoA. Decanoyl-CoA + Acetyl-CoA <=> CoA + 3-Oxododecanoyl-CoA (R04742, EC 2.3.1.16). Catalysed by acetyl-CoA acyltransferase 2: ACAA2; acetyl-CoA acyltransferase: 119231441, HADHB; acetyl-CoA acyltransferase 1: ACAA1.
13) Decanoyl-CoA => trans-Dec-2-enoyl-CoA. Decanoyl-CoA + FAD <=> trans-Dec-2-enoyl-CoA + FADH2 (R04754, EC 1.3.3.6, 1.3.8.7, 1.3.8.8). Catalysed by acyl-CoA oxidase: ACOX1, ACOX3; acyl-CoA dehydrogenase: ACADM; long-chain-acyl-CoA dehydrogenase: ACADL.
14) trans-Dec-2-enoyl-CoA <=> (S)-Hydroxydecanoyl-CoA. (S)-Hydroxydecanoyl-CoA <=> trans-Dec-2-enoyl-CoA + H2O (R04744, EC 4.2.1.17). Catalysed by enoyl-CoA hydratase: ECHS1; enoyl-CoA hydratase / 3-hydroxyacyl-CoA dehydrogenase / 3,2-trans-enoyl-CoA isomerase: EHHADH; enoyl-CoA hydratase / long-chain 3-hydroxyacyl-CoA dehydrogenase: HADHA.
15) (S)-Hydroxydecanoyl-CoA <=> 3-Oxodecanoyl-CoA. (S)-Hydroxydecanoyl-CoA + NAD+ <=> 3-Oxodecanoyl-CoA + NADH + H+ (R04743, EC 1.1.1.211, 1.1.1.35). Catalysed by 3-hydroxyacyl-CoA dehydrogenase: HADH; enoyl-CoA hydratase / 3-hydroxyacyl-CoA dehydrogenase / 3,2-trans-enoyl-CoA isomerase: EHHADH; enoyl-CoA hydratase / long-chain 3-hydroxyacyl-CoA dehydrogenase: HADHA.
16) 3-Oxodecanoyl-CoA <=> Octanoyl-CoA + Acetyl-CoA. Octanoyl-CoA + Acetyl-CoA <=> CoA + 3-Oxodecanoyl-CoA (R03778, EC 2.3.1.16). Catalysed by acetyl-CoA acyltransferase 2: ACAA2; acetyl-CoA acyltransferase: 119231441, HADHB; acetyl-CoA acyltransferase 1: ACAA1.
17) Octanoyl-CoA => trans-Oct-2-enoyl-CoA. Octanoyl-CoA + FAD <=> trans-Oct-2-enoyl-CoA + FADH2 (R03777, EC 1.3.3.6, 1.3.8.7, 1.3.8.8). Catalysed by acyl-CoA oxidase: ACOX1, ACOX3; acyl-CoA dehydrogenase: ACADM; long-chain-acyl-CoA dehydrogenase: ACADL.
18) trans-Oct-2-enoyl-CoA <=> (S)-3-Hydroxyoctanoyl-CoA. (S)-3-Hydroxyoctanoyl-CoA <=> trans-Oct-2-enoyl-CoA + H2O (R04746, EC 4.2.1.17). Catalysed by enoyl-CoA hydratase: ECHS1; enoyl-CoA hydratase / 3-hydroxyacyl-CoA dehydrogenase / 3,2-trans-enoyl-CoA isomerase: EHHADH; enoyl-CoA hydratase / long-chain 3-hydroxyacyl-CoA dehydrogenase: HADHA.
19) (S)-3-Hydroxyoctanoyl-CoA <=> 3-Oxooctanoyl-CoA. (S)-3-Hydroxyoctanoyl-CoA + NAD+ <=> 3-Oxooctanoyl-CoA + NADH + H+ (R04745, EC 1.1.1.211, 1.1.1.35). Catalysed by 3-hydroxyacyl-CoA dehydrogenase: HADH; enoyl-CoA hydratase / 3-hydroxyacyl-CoA dehydrogenase / 3,2-trans-enoyl-CoA isomerase: EHHADH; enoyl-CoA hydratase / long-chain 3-hydroxyacyl-CoA dehydrogenase: HADHA.
20) 3-Oxooctanoyl-CoA <=> Hexanoyl-CoA + Acetyl-CoA. Hexanoyl-CoA + Acetyl-CoA <=> CoA + 3-Oxooctanoyl-CoA (R04747, EC 2.3.1.16). Catalysed by acetyl-CoA acyltransferase 2: ACAA2; acetyl-CoA acyltransferase: 119231441, HADHB; acetyl-CoA acyltransferase 1: ACAA1.
21) Hexanoyl-CoA => trans-Hex-2-enoyl-CoA. Hexanoyl-CoA + FAD <=> trans-Hex-2-enoyl-CoA + FADH2 (R04751, EC 1.3.3.6, 1.3.8.1, 1.3.8.5, 1.3.8.7, 1.3.8.8). Catalysed by acyl-CoA oxidase: ACOX1, ACOX3; butyryl-CoA dehydrogenase: ACADS (119244903); acyl-CoA dehydrogenase: ACADM; long-chain-acyl-CoA dehydrogenase: ACADL; short-chain 2-methylacyl-CoA dehydrogenase: ACADSB (119234148).
22) trans-Hex-2-enoyl-CoA <=> (S)-Hydroxyhexanoyl-CoA. (S)-Hydroxyhexanoyl-CoA <=> trans-Hex-2-enoyl-CoA + H2O (R04749, EC 4.2.1.17). Catalysed by enoyl-CoA hydratase: ECHS1; enoyl-CoA hydratase / 3-hydroxyacyl-CoA dehydrogenase / 3,2-trans-enoyl-CoA isomerase: EHHADH; enoyl-CoA hydratase / long-chain 3-hydroxyacyl-CoA dehydrogenase: HADHA.
23) (S)-Hydroxyhexanoyl-CoA <=> 3-Oxohexanoyl-CoA. (S)-Hydroxyhexanoyl-CoA + NAD+ <=> 3-Oxohexanoyl-CoA + NADH + H+ (R04748, EC 1.1.1.211, 1.1.1.35). Catalysed by 3-hydroxyacyl-CoA dehydrogenase: HADH; enoyl-CoA hydratase / 3-hydroxyacyl-CoA dehydrogenase / 3,2-trans-enoyl-CoA isomerase: EHHADH; enoyl-CoA hydratase / long-chain 3-hydroxyacyl-CoA dehydrogenase: HADHA.
24) 3-Oxohexanoyl-CoA <=> Butanoyl-CoA + Acetyl-CoA. Acetyl-CoA + Butanoyl-CoA <=> CoA + 3-Oxohexanoyl-CoA (R01177, EC 2.3.1.16, 2.3.1.9). Catalysed by acetyl-CoA C-acetyltransferase: ACAT1 (119240888), ACAT2 (119253028); acetyl-CoA acyltransferase 2: ACAA2; acetyl-CoA acyltransferase: 119231441, HADHB; acetyl-CoA acyltransferase 1: ACAA1.
